L-isoleucine biosynthesis II in an organism that the file does not name
Subsystem of halo_metacycmodel_80 (Halo-GEM), a genome-scale metabolic model of an organism that the file does not name. It holds 5 reactions and 7 genes.

reaction | equation | compartment | EC | gene rule | PMID
DIHYDROXYMETVALDEHYDRAT-RXN: 2,3-dihydroxy-3-methylvalerate hydro-lyase;(R)-2,3-dihydroxy-3-methylpentanoate dehydratase;dihydroxy-acid dehydratase | (R)-2,3-dihydroxy-3-methylpentanoate -> (S)-3-methyl-2-oxopentanoate + H2O | system | 4.2.1.9 | g0624 or g0750 | -
BRANCHED-CHAINAMINOTRANSFERILEU-RXN: branched-chain-amino-acid aminotransferase;isoleucine transaminase;L-isoleucine:2-oxoglutarate aminotransferase | 2-oxoglutarate + L-isoleucine <-> (S)-3-methyl-2-oxopentanoate + L-glutamate | system | 2.6.1.42 | g2635 | -
ACETOOHBUTSYN-RXN: (S)-2-aceto-2-hydroxybutanoate synthase;acetohydroxybutanoate synthase;pyruvate:2-oxobutanoate acetaldehydetransferase (decarboxylating) | 2-oxobutanoate + H+ + pyruvate -> (S)-2-aceto-2-hydroxybutanoate + CO2 | system | 2.2.1.6 | g1283 or g1284 or g1379 | -
R-2-METHYLMALATE-DEHYDRATASE-RXN: (R)-2-methylmalate hydro-lyase (2-methylmaleate-forming) | (R)-citramalate <-> citraconate + H2O | system | 4.2.1.35 | g3630 | -
RXN-7744: beta-methyl-D-malate hydro-lyase (2-methylmaleate-forming) | citraconate + H2O -> (2R,3S)-3-methylmalate | system | - | g3630 | -

Genes: g0624, g0750, g2635, g1283, g1284, g1379, g3630